Thiamine metabolism in Clostridium sp. ATCC 29733
Subsystem of . (ModelSEED/MicrobiomeNotebooks), a genome-scale metabolic model of Clostridium sp. ATCC 29733. It holds 5 reactions and 5 genes.
The model file names no subsystems; reactions are grouped by the subsystem or pathway that their identifiers have in BiGG, VMH, KEGG or MetaCyc, so a group may be only a fragment of its pathway.

reaction | equation | compartment | EC | gene rule | PMID
rxn00440_c0: ATP:thiamine diphosphotransferase | ATP + Thiamin -> AMP + TPP + H+ | cytosol | 2.7.6.2 | LBOGMJ_02770 or LBOGMJ_02770 | -
rxn03909_c0: 1-Deoxy-D-xylulose-5-phosphate pyruvate-lyase (carboxylating) | Pyruvate + H+ + Glyceraldehyde3-phosphate -> CO2 + 1-deoxy-D-xylulose5-phosphate | cytosol | 2.2.1.7 | LBOGMJ_03180 or LBOGMJ_03865 | -
rxn03075_c0: ATP:4-methyl-5-(2-hydroxyethyl)-thiazole 2-phosphotransferase | ATP + 4-Methyl-5--2-hydroxyethyl-thiazole -> ADP + H+ + 4-Methyl-5--2-phosphoethyl-thiazole | cytosol | 2.7.1.50 | LBOGMJ_13040 | -
rxn02305_c0: 2-methyl-4-amino-5-hydroxymethylpyrimidine-diphosphate:4-methyl-5-(2-phosphoethyl)-thiazole 2-methyl-4-aminopyridine-5-methenyltransferase | 4-Methyl-5--2-phosphoethyl-thiazole + 4-Amino-2-methyl-5-diphosphomethylpyrimidine -> PPi + Thiamine phosphate | cytosol | 2.5.1.3 | LBOGMJ_13045 | -
rxn23042_c0: thiamine-phosphate diphosphorylase | 2 H+ + 4-Amino-2-methyl-5-diphosphomethylpyrimidine + 2-(2-Carboxy-4-methylthiazol-5-yl)ethyl phosphate -> CO2 + PPi + Thiamine phosphate | cytosol | 2.5.1.3 | LBOGMJ_13045 | -